# Sulfur cycle - Listeria ivanovii subsp. londoniensis WSLC 30167
KEGG pathway lia01320
Organism: Listeria ivanovii subsp. londoniensis WSLC 30167 (Prokaryotes > Bacteria > Bacilli > Listeria)
Genes are placed on KEGG's reference pathway by orthology. The organism may not use every step.
Class: Pathway map

Reactions:
  Hydrogen sulfide => L-Cysteine. O-Acetyl-L-serine + Hydrogen sulfide <=> L-Cysteine + Acetate (R00897, EC 2.5.1.47). Catalysed by cysteine synthase: JL58_01170.

Modules complete in this genome:
  Cysteine biosynthesis, serine => cysteine (M00021)
